One subsystem of AGORA2 Enterococcus faecium UAA210, a genome-scale metabolic model of Enterococcus faecium UAA210, version 2.01: 10 reactions and 9 genes.

reaction | equation | compartment | EC | gene rule | PMID
6-phospho-beta-galactosidase | Water + Lactose 6-phosphate <-> 6-Phospho-D-galactose + D-glucose | cytosol | 3.2.1.85 | - | -
6-phospho-beta-galactosidase | Water + Lactose 6-phosphate <-> 6-Phospho-D-galactose + beta D-glucose | cytosol | 3.2.1.85 | UE9_RS03585 | -
galactose-6-phosphate isomerase | 6-Phospho-D-galactose <-> D-Tagatose 6-phosphate | cytosol | 5.3.1.26 | - | -
b-galactosidase | Water + Lactose -> D-Galactose + D-glucose | cytosol | 3.2.1.23 | UE9_RS15405 or UE9_RS15410 | -
Galactokinase | ATP + D-Galactose -> ADP + D-galactopyranose 1-phosphate + proton | cytosol | 2.7.1.6 | UE9_RS15265 | -
Galactose-1-Phosphate Uridylyltransferase | D-galactopyranose 1-phosphate + proton + UTP <-> Diphosphate + UDP-D-galactose(2-) | cytosol | 2.7.7.10, 2.7.7.64 | UE9_RS12775 | -
UDPglucose 4-Epimerase | UDPglucose <-> UDP-D-galactose(2-) | cytosol | 5.1.3.2 | UE9_RS09480 or UE9_RS12780 | -
UDPglucose-Hexose-1-Phosphate Uridylyltransferase | D-galactopyranose 1-phosphate + UDPglucose <-> D-Glucose 1-phosphate + UDP-D-galactose(2-) | cytosol | 2.7.7.12 | - | -
UTP-Glucose-1-Phosphate Uridylyltransferase | D-Glucose 1-phosphate + proton + UTP <-> Diphosphate + UDPglucose | cytosol | 2.7.7.9 | UE9_RS13635 or UE9_RS08080 | -
Tagatose-bisphosphate aldolase | D-Tagatose 1,6-biphosphate <-> Dihydroxyacetone phosphate + Glyceraldehyde 3-phosphate | cytosol | 4.1.2.40 | - | -

Genes: UE9_RS03585, UE9_RS15265, UE9_RS12775, UE9_RS13635, UE9_RS08080, UE9_RS15405, UE9_RS15410, UE9_RS09480, UE9_RS12780

Subsystem: Galactose metabolism